One subsystem of AGORA2 Escherichia coli 90 0039, a genome-scale metabolic model of Escherichia coli 90 0039, version 2.01: 23 reactions and 22 genes.

- 2 ATP + L-glutamine + H2O + Bicarbonate → 2 ADP + Carbamoyl phosphate + L-glutamate + 2 H+ + phosphate in the cytosol. Carbamoyl-Phosphate Synthase (Glutamine-Hydrolysing) (EC 6.3.5.5), encoded by 1005401.3.5231_4.peg or 1005401.3.5232_1.peg.
- L-aspartate + Carbamoyl phosphate → N-Carbamoyl-L-aspartate + H+ + phosphate in the cytosol. aspartate carbamoyltransferase (EC 2.1.3.2), encoded by 1005401.3.5053_5.peg.
- (S)-dihydroorotate + H2O ⇌ N-Carbamoyl-L-aspartate + H+ in the cytosol. Dihydroorotase (EC 3.5.2.3), encoded by 1005401.3.1366_6.peg.
- ATP + L-glutamine + H2O + UTP → ADP + CTP + L-glutamate + 2 H+ + phosphate in the cytosol. CTP Synthase (Glutamine) (EC 6.3.4.2), encoded by 1005401.3.3437_19.peg.
- (S)-dihydroorotate + Ubiquinone-8 → Orotate + Ubiquinol-8 in the cytosol. dihydoorotic acid dehydrogenase (quinone8) (EC 1.3.5.2), encoded by 1005401.3.1066_12.peg.
- Orotate + 5-Phospho-alpha-D-ribose 1-diphosphate → Orotidine 5-phosphate + Diphosphate in the cytosol. Orotidine-5-phosphate pyrophosphate phosphoribosyltransferase (EC 2.4.2.10), encoded by 1005401.3.4369_13.peg.
- H+ + Orotidine 5-phosphate → CO2 + UMP in the cytosol. Orotidine-5-Phosphate Decarboxylase (EC 4.1.1.23), encoded by 1005401.3.1685_14.peg.
- (S)-dihydroorotate + Menaquinone 8 → Menaquinol 8 + Orotate in the cytosol. dihydroorotic acid (menaquinone-8) (EC 1.3.5.2), encoded by 1005401.3.1066_12.peg.
- ATP + Uridine → ADP + H+ + UMP in the cytosol. Uridine Kinase (ATP:Uridine) (EC 2.7.1.213, 2.7.1.48), encoded by BC82_RS12975 or WP_001295424.1 or (WP_000808390.1 or BC82_RS09090).
- Cytidine + dCTP → CMP + dCDP + H+ in the cytosol. cytidine kinase (dCTP:Cytidine) (EC 2.7.1.48), encoded by BC82_RS12975 or (BC82_RS09090 or WP_000808390.1).
- Cytidine + dUTP → CMP + dUDP + H+ in the cytosol. cytidine kinase (dUTP:Cytidine) (EC 2.7.1.48), encoded by BC82_RS12975 or (WP_000808390.1 or BC82_RS09090).
- Cytidine + dATP → CMP + dADP + H+ in the cytosol. cytidine kinase (dATP:Cytidine) (EC 2.7.1.48), encoded by BC82_RS12975 or (BC82_RS09090 or WP_000808390.1).
- Cytidine + dGTP → CMP + dGDP + H+ in the cytosol. cytidine kinase (dGTP:Cytidine) (EC 2.7.1.48), encoded by BC82_RS12975 or (BC82_RS09090 or WP_000808390.1).
- Cytidine + dTTP → CMP + dTDP + H+ in the cytosol. cytidine kinase (dTTP:Cytidine) (EC 2.7.1.48), encoded by BC82_RS12975 or (BC82_RS09090 or WP_000808390.1).
- GTP + Uridine → GDP + H+ + UMP in the cytosol. uridine kinase (GTP:Uridine) (EC 2.7.1.48), encoded by BC82_RS12975 or WP_001295424.1 or (WP_000808390.1 or BC82_RS09090).
- ITP(3-) + Uridine → H+ + IDP(3-) + UMP in the cytosol. uridine kinase (ITP:Uridine) (EC 2.7.1.48), encoded by BC82_RS12975 or WP_001295424.1 or (BC82_RS09090 or WP_000808390.1).
- Uridine + UTP → H+ + UDP + UMP in the cytosol. uridine kinase (UTP:Uridine) (EC 2.7.1.48), encoded by BC82_RS12975 or (WP_000808390.1 or BC82_RS09090).
- dCTP + Uridine → dCDP + H+ + UMP in the cytosol. uridine kinase (dCTP:Uridine) (EC 2.7.1.48), encoded by BC82_RS12975 or (WP_000808390.1 or BC82_RS09090).
- dUTP + Uridine → dUDP + H+ + UMP in the cytosol. uridine kinase (dUTP:Uridine) (EC 2.7.1.48), encoded by BC82_RS12975 or (BC82_RS09090 or WP_000808390.1).
- dATP + Uridine → dADP + H+ + UMP in the cytosol. uridine kinase (dATP:Uridine) (EC 2.7.1.48), encoded by BC82_RS12975 or (BC82_RS09090 or WP_000808390.1).
- dGTP + Uridine → dGDP + H+ + UMP in the cytosol. uridine kinase (dGTP:Uridine) (EC 2.7.1.48), encoded by BC82_RS12975 or (WP_000808390.1 or BC82_RS09090).
- dTTP + Uridine → dTDP + H+ + UMP in the cytosol. uridine kinase (dTTP:Uridine) (EC 2.7.1.48), encoded by BC82_RS12975 or (BC82_RS09090 or WP_000808390.1).
- alpha-D-Ribose 5-phosphate + uracil ⇌ H2O + Pseudouridine 5-phosphate in the cytosol. yUMP synthetase (EC 4.2.1.70), encoded by (BC82_RS07275 and BC82_RS11455) or ((WP_000079092.1 or BC82_RS10115) and (WP_000846342.1 or BC82_RS18810) and BC82_RS00815 and BC82_RS12080 and BC82_RS17340 and BC82_RS18175).

Subsystem: Pyrimidine synthesis